De Novo Triacylglycerol Biosynthesis TG(16:1(9Z)/18:0/22:4(7Z,10Z,13Z,16Z)) (SMP0065515, PW066525)

Organism: Mus musculus
Category: Metabolic

Steps
1. NADH + Dihydroxyacetone phosphate + Hydrogen Ion => NAD + Glycerol 3-phosphate; catalysed by Glycerol-3-phosphate dehydrogenase [NAD(+)], cytoplasmic (Gpd1)
2. Palmitoleyl-CoA + Glycerol 3-phosphate => Coenzyme A + LPA(16:1(9Z)/0:0); catalysed by Glycerol-3-phosphate acyltransferase 1, mitochondrial (Gpam)
3. Transport: LPA(16:1(9Z)/0:0) [Mitochondrial Outer Membrane] => LPA(16:1(9Z)/0:0) [Endoplasmic Reticulum Membrane]
4. Stearoyl-CoA + LPA(16:1(9Z)/0:0) => Coenzyme A + PA(16:1(9Z)/18:0); catalysed by 1-acyl-sn-glycerol-3-phosphate acyltransferase beta (Agpat2)
5. PA(16:1(9Z)/18:0) + Water => Phosphate + DG(16:1(9Z)/18:0/0:0); catalysed by Phosphatidate phosphatase LPIN1 (Lpin1)
6. DG(16:1(9Z)/18:0/0:0) + Adrenoyl-CoA => Coenzyme A + TG(16:1(9Z)/18:0/22:4(7Z,10Z,13Z,16Z)); catalysed by Diacylglycerol O-acyltransferase 1 (Dgat1)

Linked pathways
Glycolysis via Dihydroxyacetone phosphate

Proteins
Diacylglycerol O-acyltransferase 1 (Dgat1, Q9Z2A7); Glycerol-3-phosphate acyltransferase 1, mitochondrial (Gpam, Q61586); Phosphatidate phosphatase LPIN1 (Lpin1, Q91ZP3); 1-acyl-sn-glycerol-3-phosphate acyltransferase beta (Agpat2, Q8K3K7); Glycerol-3-phosphate dehydrogenase [NAD(+)], cytoplasmic (Gpd1, P13707)

Metabolites
Adrenoyl-CoA; Coenzyme A; DG(16:1(9Z)/18:0/0:0); Dihydroxyacetone phosphate; Glycerol 3-phosphate; Hydrogen Ion; LPA(16:1(9Z)/0:0); NAD; NADH; PA(16:1(9Z)/18:0); Palmitoleyl-CoA; Phosphate; Stearoyl-CoA; TG(16:1(9Z)/18:0/22:4(7Z,10Z,13Z,16Z)); Water

Summary
A triglyceride (TG, triacylglycerol, TAG, or triacylglyceride) is an ester derived from glycerol and three fatty acids. Triglycerides are the main constituents of body fat in humans and other animals, as well as vegetable fat. They are also present in the blood to enable the bidirectional transference of adipose fat and blood glucose from the liver, and are a major component of human skin oils (Wikipedia). De novo biosynthesis of triglycerides is also known as the phosphatidic acid pathway, and it is mainly associated with the liver and adipose tissue. All membrane-localized enzymes are coloured dark green in the image. First, dihydroxyacetone phosphate (or glycerone phosphate) from glycolysis is used by the cytosolic enzyme glycerol-3-phosphate dehydrogenase [NAD(+)] to synthesize sn-glycerol 3-phosphate. Second, the mitochondrial outer membrane enzyme glycerol-3-phosphate acyltransferase esterifies an acyl-group to the sn-1 position of sn-glycerol 3-phosphate to form 1-acyl-sn-glycerol 3-phosphate (lysophosphatidic acid or LPA). The next three steps are localized to the endoplasmic reticulum membrane. The enzyme 1-acyl-sn-glycerol-3-phosphate acyltransferase converts LPA into phosphatidic acid (1,2-diacyl-sn-glycerol 3-phosphate) by esterifying an acyl-group to the sn-2 position of the glycerol backbone. Next, magnesium-dependent phosphatidate phosphatase catalyzes the conversion of phosphatidic acid into diacylglycerol. Last, the enzyme diacylglycerol O-acyltransferase synthesizes triacylglycerol from diacylglycerol and a fatty acyl-CoA.